AGORA 1.03 Fusobacterium nucleatum subsp. nucleatum ATCC 25586: Glycolysis/gluconeogenesis
Organism: Fusobacterium nucleatum subsp. nucleatum ATCC 25586
21 reactions and 21 genes.

reaction | equation | compartment | EC | gene rule | PMID
Enolase | D-Glycerate 2-phosphate <-> H2O + Phosphoenolpyruvate | cytosol | 4.2.1.11 | g.191.peg.1346 | -
Pyruvate Kinase | ADP + H+ + Phosphoenolpyruvate -> ATP + pyruvate | cytosol | 2.7.1.40 | g.191.peg.1422 | -
L-Lactate Dehydrogenase | (S)-lactate + NAD+ <-> H+ + NADH + pyruvate | cytosol | 1.1.1.27 | ((g.191.peg.300)) or ((g.191.peg.300)) | -
Pyruvate,phosphate dikinase. | ATP + phosphate + pyruvate -> AMP + H+ + Phosphoenolpyruvate + Diphosphate | cytosol | 2.7.9.1 | g.191.peg.546 | -
fructose-1-phosphate kinase | ATP + D-Fructose 1-phosphate -> ADP + D-Fructose 1,6-bisphosphate + H+ | cytosol | 2.7.1.56 | ((g.191.peg.1067)) or ((g.191.peg.1518)) | -
Fructose-Bisphosphate Aldolase | D-Fructose 1,6-bisphosphate <-> Dihydroxyacetone phosphate + Glyceraldehyde 3-phosphate | cytosol | 4.1.2.13 | g.191.peg.1180 | -
Triose-Phosphate Isomerase | Dihydroxyacetone phosphate <-> Glyceraldehyde 3-phosphate | cytosol | 5.3.1.1 | g.191.peg.1526 | -
Glyceraldehyde-3-Phosphate Dehydrogenase | Glyceraldehyde 3-phosphate + NAD+ + phosphate <-> 3-Phospho-D-glyceroyl phosphate + H+ + NADH | cytosol | 1.2.1.12, 1.2.1.59 | g.191.peg.555 | -
Phosphoglycerate Kinase | 3-Phospho-D-glycerate + ATP <-> 3-Phospho-D-glyceroyl phosphate + ADP | cytosol | 2.7.2.3 | g.191.peg.983 | -
Fructose-Bisphosphatase | D-Fructose 1,6-bisphosphate + H2O -> D-Fructose 6-phosphate + phosphate | cytosol | 3.1.3.11 | ((g.191.peg.867)) or ((g.191.peg.821)) | -
beta-D-Glucose 6-phosphate ketol-isomerase | beta-D-glucose 6-phosphate <-> D-Fructose 6-phosphate | cytosol | 5.3.1.9 | g.191.peg.1716 | -
Phosphofructokinase | ATP + D-Fructose 6-phosphate -> ADP + D-Fructose 1,6-bisphosphate + H+ | cytosol | 2.7.1.11 | g.191.peg.2038 | -
Glucose-6-Phosphate Isomerase | D-Glucose 6-phosphate <-> D-Fructose 6-phosphate | cytosol | 5.3.1.9 | g.191.peg.1716 | -
aldose 1-epimerase (glucose), reversible | beta D-glucose <-> D-glucose | cytosol | - | g.191.peg.1819 | -
glucose-1-phosphate adenylyltransferase | ATP + D-Glucose 1-phosphate + H+ -> ADP alpha-D-glucoside(2-) + Diphosphate | cytosol | 2.7.7.27 | (g.191.peg.453) and (g.191.peg.668) | -
pyruvate dehydrogenase (dihydrolipoamide dehydrogenase) | dihydrolipoamide + NAD+ -> H+ + lipoamide + NADH | cytosol | - | g.191.peg.567 | -
Phosphoenolpyruvate Carboxykinase (GTP) | GTP + Oxaloacetate -> CO2 + GDP + Phosphoenolpyruvate | cytosol | - | g.191.peg.18 | -
Phosphofructokinase | ATP + D-Tagatose 6-phosphate -> ADP + H+ + D-Tagatose 1,6-biphosphate | cytosol | 2.7.1.11, 2.7.1.144, 2.7.1.56 | ((g.191.peg.1067)) or ((g.191.peg.2038)) or ((g.191.peg.1518)) | -
Phosphoglycerate Mutase | D-Glycerate 2-phosphate <-> 3-Phospho-D-glycerate | cytosol | 5.4.2.1, 5.4.2.11, 5.4.2.12 | g.191.peg.365 or g.191.peg.449 | -
Phosphoglucomutase | D-Glucose 1-phosphate <-> D-Glucose 6-phosphate | cytosol | 5.4.2.2, 5.4.2.5, 5.4.2.8 | - | -
alpha-D-Glucose 6-phosphate ketol-isomerase | D-Glucose 6-phosphate <-> beta-D-glucose 6-phosphate | cytosol | 5.1.3.15, 5.3.1.9 | g.191.peg.1716 | -

Genes: g.191.peg.1346, g.191.peg.1180, g.191.peg.867, g.191.peg.821, g.191.peg.1067, g.191.peg.1518, g.191.peg.1716, g.191.peg.1819, g.191.peg.555, g.191.peg.453, g.191.peg.668, g.191.peg.300, g.191.peg.567, g.191.peg.18, g.191.peg.2038, g.191.peg.983, g.191.peg.365, g.191.peg.449, g.191.peg.546, g.191.peg.1422, g.191.peg.1526